One subsystem of AGORA2 Escherichia coli PA28, a genome-scale metabolic model of Escherichia coli PA28, version 2.01: 10 reactions and 12 genes.

- L-alanine <-> D-alanine in the cytosol. Alanine Racemase (EC 5.1.1.1), encoded by 1005501.3.1671.peg or 1005501.3.5008.peg.
- 2 D-alanine + ATP -> ADP + D-Alanyl-D-alanine + H+ + phosphate in the cytosol. D-alanine--D-alanine ligase (EC 6.3.2.4), no gene assigned.
- D-alanine + FAD + H2O -> FADH2 + Ammonium + Pyruvate in the cytosol. D-Amino acid dehydrogenase (EC 1.4.99.1), encoded by ECPA28_RS17220.
- N(omega)-(L-Arginino)succinate <-> L-arginine + Fumarate in the cytosol. Argininosuccinate Lyase (EC 4.3.2.1), encoded by 1005501.3.1601_25.peg or 1005501.3.4900_26.peg.
- L-aspartate + ATP + L-citrulline -> AMP + N(omega)-(L-Arginino)succinate + H+ + Diphosphate in the cytosol. Argininosuccinate Synthase (EC 6.3.4.5), encoded by 1005501.3.4001_23.peg.
- L-aspartate + ATP + L-glutamine + H2O -> AMP + L-asparagine + L-glutamate + H+ + Diphosphate in the cytosol. Asparagine Synthase (Glutamine-Hydrolysing) (EC 6.3.5.4), encoded by 1005501.3.845_11.peg.
- L-asparagine + H2O -> L-aspartate + Ammonium in the cytosol. L-Asparagine Amidohydrolase / Cyanoamino Acid Metabolism / Nitrogen Metabolism Ec:3.5.1.1 Ec:3.5.1.38, encoded by 1005501.3.2316_16.peg or 1005501.3.3779_15.peg.
- L-aspartate + ATP + Ammonium -> AMP + L-asparagine + H+ + Diphosphate in the cytosol. asparagine synthetase (EC 6.3.1.1), encoded by 1005501.3.4681.peg.
- L-aspartate -> Fumarate + Ammonium in the cytosol. L-aspartase (EC 4.3.1.1), encoded by ECPA28_RS01015.
- 2-Oxoglutarate + L-aspartate <-> L-glutamate + Oxaloacetate in the cytosol. Aspartate Transaminase (EC 2.6.1.1), encoded by 1005501.3.1157.peg.

Genes: 1005501.3.1671.peg, 1005501.3.5008.peg, 1005501.3.1601_25.peg, 1005501.3.4900_26.peg, 1005501.3.4001_23.peg, 1005501.3.845_11.peg, 1005501.3.4681.peg, ECPA28_RS01015, 1005501.3.1157.peg, ECPA28_RS17220, 1005501.3.2316_16.peg, 1005501.3.3779_15.peg

Subsystem: Alanine and aspartate metabolism